One subsystem of AGORA2 Acinetobacter baumannii Naval 17, a genome-scale metabolic model of Acinetobacter baumannii Naval 17, version 2.01: 8 reactions and 13 genes.

reaction | equation | compartment | EC | gene rule | PMID
Adenosine phosphosulfate reductase (Menaquinol) | Menaquinol 8 + Phosphoadenosine phosphosulfate → 2 H+ + Menaquinone 8 + adenosine 3,5-bismonophosphate(4-) + Sulfite | cytosol | 1.8.4.8 | 903896.3.183_13.peg or 903896.3.1936_12.peg or 903896.3.514_12.peg | -
AMP,sulfite:(FAD) oxidoreductase | AMP + FAD + 2 H+ + Sulfite ⇌ 5-adenylyl sulfate(2-) + FADH2 | cytosol | 1.8.99.2 | ACINNAV7_RS23055 and ACINNAV7_RS23050 | -
sulfite reductase (NADPH2) | 5 H+ + 3 NADPH + Sulfite → 3 H2O + Hydrogen sulfide + 3 NADP+ | cytosol | 1.8.1.2 | 903896.3.600_14.peg | -
Sulfate adenyltransferase | ATP + GTP + H2O + sulfate → 5-adenylyl sulfate(2-) + GDP + phosphate + Diphosphate | cytosol | 2.7.7.4 | ACINNAV7_RS15825 and ACINNAV7_RS15820 | -
Taurine dioxygenase | 2-Oxoglutarate + O2 + Taurine → Aminoacetaldehyde + CO2 + H+ + Sulfite + Succinate | cytosol | 1.14.11.17 | ACINNAV7_RS21715 | -
FMN-dependent monooxygenase taurine | Reduced FMN + O2 + Taurine → Aminoacetaldehyde + FMN + H2O + H+ + Sulfite | cytosol | - | ACINNAV7_RS11035 | -
AMP,sulfite:thioredoxin-disulfide oxidoreductase(adenosine-5-phosphosulfate-forming) | H2O + Phosphoadenosine phosphosulfate + Reduced thioredoxin → AMP + 2 H+ + phosphate + Sulfite + Oxidized thioredoxin | cytosol | 1.8.4.10 | ACINNAV7_RS07340 and (ACINNAV7_RS14460 or ACINNAV7_RS07340) | -
Thioredoxin reductase (EC 1.8.1.9) | H+ + NADPH + Oxidized thioredoxin ⇌ NADP+ + Reduced thioredoxin | cytosol | 1.8.1.9 | ACINNAV7_RS15110 | -

Genes: ACINNAV7_RS23055, ACINNAV7_RS23050, 903896.3.183_13.peg, 903896.3.1936_12.peg, 903896.3.514_12.peg, ACINNAV7_RS07340, ACINNAV7_RS14460, ACINNAV7_RS15825, ACINNAV7_RS15820, 903896.3.600_14.peg, ACINNAV7_RS21715, ACINNAV7_RS11035, ACINNAV7_RS15110

Subsystem: Sulfur metabolism